Tryptophan metabolism in Streptococcus pneumoniae 459 5
Subsystem of AGORA2 Streptococcus pneumoniae 459 5, a genome-scale metabolic model of Streptococcus pneumoniae 459 5, version 2.01. It holds 8 reactions and 11 genes.

- chorismate + L-glutamine -> anthranilate + L-glutamate + H+ + Pyruvate in the cytosol. anthranilate synthase (EC 4.1.3.27), encoded by 497980.3.1807_2.peg or 497980.3.1808_1.peg.
- anthranilate + 5-Phospho-alpha-D-ribose 1-diphosphate -> Diphosphate + N-(5-Phospho-D-ribosyl)anthranilate in the cytosol. anthranilate phosphoribosyltransferase (EC 2.4.2.18), encoded by 497980.3.1806_5.peg.
- N-(5-Phospho-D-ribosyl)anthranilate <-> 1-(2-Carboxyphenylamino)-1-deoxy-D-ribulose 5-phosphate in the cytosol. phosphoribosylanthranilate isomerase (EC 5.3.1.24), encoded by 497980.3.1804_6.peg.
- 1-(2-Carboxyphenylamino)-1-deoxy-D-ribulose 5-phosphate + H+ -> C-(3-Indolyl)-glycerol 3-phosphate + CO2 + H2O in the cytosol. indole-3-glycerol-phosphate synthase (EC 4.1.1.48), encoded by 497980.3.1805_9.peg.
- C-(3-Indolyl)-glycerol 3-phosphate + L-serine -> Glyceraldehyde 3-phosphate + H2O + L-tryptophan in the cytosol. tryptophan synthase (indoleglycerol phosphate) (EC 4.2.1.20), encoded by 497980.3.1802_10.peg or 497980.3.1803_11.peg.
- C-(3-Indolyl)-glycerol 3-phosphate <-> Glyceraldehyde 3-phosphate + Indole in the cytosol. (1S,2R)-1-C-(indol-3-yl)glycerol 3-phosphate (EC 4.2.1.20), encoded by CGSSP4595_RS11915 and CGSSP4595_RS11910.
- Indole + L-serine -> H2O + L-tryptophan in the cytosol. tryptophan synthase (indole) (EC 4.2.1.122, 4.2.1.20), encoded by CGSSP4595_RS11915 and CGSSP4595_RS11910.
- chorismate + Ammonium -> anthranilate + H2O + H+ + Pyruvate in the cytosol. anthranilate synthase 2 (EC 4.1.3.27), encoded by CGSSP4595_RS11940 and CGSSP4595_RS11935.

Genes: 497980.3.1806_5.peg, 497980.3.1807_2.peg, 497980.3.1808_1.peg, CGSSP4595_RS11940, CGSSP4595_RS11935, 497980.3.1805_9.peg, 497980.3.1804_6.peg, 497980.3.1802_10.peg, 497980.3.1803_11.peg, CGSSP4595_RS11915, CGSSP4595_RS11910